Generated by homology with MetaCyc database (JunGeng/Microbiota-D3): 1,3-propanediol biosynthesis (engineered)
Organism: Haemophilus parainfluenzae ATCC 33392
3 reactions and 3 genes.

- D-glucose-6-phosphate ⇌ beta-D-fructofuranose 6-phosphate in the system. phosphohexose isomerase;phosphoglucose isomerase;glucose-6-phosphate isomerase;Glucose-6-phosphate isomerase;glucose 6-phosphate isomerase (EC 5.3.1.9), encoded by pgi.
- ATP + beta-D-fructofuranose 6-phosphate → ADP + beta-D-fructose 1,6-bisphosphate + H+ in the system. 6-phosphofructokinase;6-phosphofructose kinase (EC 2.7.1.11), encoded by pfkA.
- beta-D-fructose 1,6-bisphosphate ⇌ glycerone phosphate + D-glyceraldehyde 3-phosphate in the system. fructose-bisphosphate aldolase;fructose-1,6-bisphosphate aldolase;D-fructose-1,6-bisphosphate D-glyceraldehyde-3-phosphate-lyase (glycerone-phosphate-forming);fructose bisphosphate aldolase;D-fructose 1,6-bisphosphate aldolase (EC 4.1.2.13), encoded by fbaA.

Genes: fbaA, pfkA, pgi